Ubiquinone and other terpenoid-quinone biosynthesis in an organism or community that the file does not name
Subsystem of Paenibacillus_SEED_model (davidarturolr/BCOM4102), a genome-scale metabolic model of an organism or community that the file does not name. It holds 15 reactions and 17 genes.
The model file names no subsystems; reactions are grouped by the subsystem or pathway that their identifiers have in BiGG, VMH, KEGG or MetaCyc, so a group may be only a fragment of its pathway.

1. rxn03397_c0, EC 2.1.1.201
   S-Adenosyl-L-methionine + 2-Octaprenyl-6-methoxy-1,4-benzoquinone → S-Adenosyl-homocysteine + H+ + 2-Octaprenyl-3-methyl-6-methoxy-1,4-benzoquinone  (cytosol_0)
   Genes: fig|6666666.757261.peg.369

2. 2 Octaprenyl 3 methyl 6 methoxy 1 4 benzoquinone NADPH2 oxygen oxidoreductase, EC 1.14.13.-
   O2 + 2-Octaprenyl-3-methyl-6-methoxy-1,4-benzoquinone + NADPH + H+ → NADP + 2-Octaprenyl-3-methyl-5-hydroxy-6-methoxy-1,4-benzoquinone + H2O  (cytosol_0)
   Genes: unknown gene

3. 3-demethylubiquinone-9 3-o-methyltransferase, EC 2.1.1.64
   2-Octaprenyl-3-methyl-5-hydroxy-6-methoxy-1,4-benzoquinone + S-Adenosyl-L-methionine → Ubiquinone-8 + S-Adenosyl-homocysteine + H+  (cytosol_0)
   Genes: unknown gene

4. L-Tyrosine:2-oxoglutarate aminotransferase, EC 2.6.1.1, 2.6.1.5, 2.6.1.57
   2-Oxoglutarate + L-Tyrosine ⇌ L-Glutamate + p-hydroxyphenylpyruvate  (cytosol_0)
   Genes: (fig|6666666.757261.peg.3563 or fig|6666666.757261.peg.4510 or fig|6666666.757261.peg.4519 or fig|6666666.757261.peg.4523 or fig|6666666.757261.peg.2281 or fig|6666666.757261.peg.2494 or fig|6666666.757261.peg.4457) or (fig|6666666.757261.peg.3087 and (fig|6666666.757261.peg.3087 or fig|6666666.757261.peg.984))

5. rxn04674, EC 2.1.1.163
   S-Adenosyl-L-methionine + Demethylphylloquinone → S-Adenosyl-homocysteine + H+ + Vitamin K1  (cytosol_0)
   Genes: fig|6666666.757261.peg.369 or fig|6666666.757261.peg.369

6. Chorismate hydroxymutase, EC 5.4.4.2, 5.4.99.6
   Chorismate ⇌ Isochorismate  (cytosol_0)
   Genes: fig|6666666.757261.peg.1121 or fig|6666666.757261.peg.1121 or fig|6666666.757261.peg.1121

7. 2 succinyl 5 enolpyruvyl 6 hydroxy 3 cyclohexene 1 carboxylate synthase, EC 2.2.1.9
   2-Oxoglutarate + H+ + Isochorismate → CO2 + 2-Succinyl-5-enolpyruvyl-6-hydroxy-3-cyclohexene-1-carboxylate  (cytosol_0)
   Genes: fig|6666666.757261.peg.1122

8. 2-succinyl-6-hydroxy-2,4-cyclohexadiene-1-carboxylate synthase, EC 4.2.99.20
   2-Succinyl-5-enolpyruvyl-6-hydroxy-3-cyclohexene-1-carboxylate → Pyruvate + SHCHC  (cytosol_0)
   Genes: fig|6666666.757261.peg.1123

9. 1R 6R 6 hydroxy 2 succinylcyclohexa 2 4 diene 1 carboxylate hydrolyase 2 succinylbenzoate forming, EC 4.2.1.113
   SHCHC → H2O + Succinylbenzoate  (cytosol_0)
   Genes: fig|6666666.757261.peg.1126

10. O-Succinylbenzoate:CoA ligase (AMP-forming), EC 6.2.1.26
   ATP + CoA + Succinylbenzoate → PPi + AMP + H+ + Succinylbenzoyl-CoA  (cytosol_0)
   Genes: fig|6666666.757261.peg.1125

11. 4 2 carboxyphenyl 4 oxobutanoyl CoA dehydratase cyclizing, EC 4.1.3.36
   H+ + Succinylbenzoyl-CoA → H2O + 1,4-Dihydroxy-2-naphthoyl-CoA  (cytosol_0)
   Genes: fig|6666666.757261.peg.1124

12. all trans octaprenyl diphosphate 4 hydroxybenzoate 3 octaprenyltransferase, EC 2.5.1.-, 2.5.1.39
   4-Hydroxybenzoate + Farnesylfarnesylgeraniol → 3-Octaprenyl-4-hydroxybenzoate + H+ + PPi  (cytosol_0)
   Genes: unknown gene

13. 3 octaprenyl 4 hydroxybenzoate carboxy lyase, EC 4.1.1.-
   3-Octaprenyl-4-hydroxybenzoate + H+ → CO2 + 2-Octaprenylphenol  (cytosol_0)
   Genes: unknown gene

14. rxn03394, EC 1.14.13.-
   NADPH + O2 + H+ + 2-Octaprenylphenol → H2O + NADP + 2-Octaprenyl-6-hydroxyphenol  (cytosol_0)
   Genes: fig|6666666.757261.peg.2209

15. S adenosyl L methionine 3 all trans octaprenylbenzene 1 2 diol 2 O methyltransferase, EC 2.1.1.222
   2-Octaprenyl-6-hydroxyphenol + S-Adenosyl-L-methionine → S-Adenosyl-homocysteine + 2-Octaprenyl-6-methoxyphenol + H+  (cytosol_0)
   Genes: unknown gene

Genes: fig|6666666.757261.peg.369, fig|6666666.757261.peg.1123, fig|6666666.757261.peg.3563, fig|6666666.757261.peg.4510, fig|6666666.757261.peg.4519, fig|6666666.757261.peg.4523, fig|6666666.757261.peg.2281, fig|6666666.757261.peg.2494, fig|6666666.757261.peg.4457, fig|6666666.757261.peg.3087, fig|6666666.757261.peg.984, fig|6666666.757261.peg.1122, fig|6666666.757261.peg.1124, fig|6666666.757261.peg.2209, fig|6666666.757261.peg.1125, fig|6666666.757261.peg.1121, fig|6666666.757261.peg.1126